PHAs Metabolism in an organism or community that the file does not name
Subsystem of SRR9206427.asm1 (Gibbons-Lab/2021_microbiome_course_data), a genome-scale metabolic model of an organism or community that the file does not name. It holds 95 reactions and 3 genes.
The model file names no subsystems; reactions are grouped by the subsystem or pathway that their identifiers have in BiGG, VMH, KEGG or MetaCyc, so a group may be only a fragment of its pathway.

reaction | equation | compartment | EC | gene rule | PMID
3HAACOAT80: 3 Hydroxyacyl ACPCoA Transacylase | (R)-3-Hydroxyoctanoyl-[acyl-carrier protein] + Coenzyme A ⇌ Acyl carrier protein + (R)-Hydroxyoctanoyl-CoA | cytosol | - | - | -
RECOAH3: 3 hydroxyacyl Coa dehydratase   3R  3 hydroxyoctanoyl CoA | (R)-Hydroxyoctanoyl-CoA ⇌ H2O + Trans-Oct-2-enoyl-CoA | cytosol | - | k141_179_246 | -
RHACOAE80: R hydroxy acyl CoA thioesterase  C80 | (R)-Hydroxyoctanoyl-CoA + H2O → 3 hydroxyoctanoic acid + Coenzyme A + H+ | cytosol | - | - | -
ACSPHAC80: R 3 Hydroxyacid Acyl CoA Synthetase  C80 | 3 hydroxyoctanoic acid + ATP + Coenzyme A → (R)-Hydroxyoctanoyl-CoA + AMP + Diphosphate | cytosol | - | k141_379_2 | -
RHACOAR80: 3R  3 Hydroxyacyl CoANADP oxidoreductase | 3-Oxooctanoyl-CoA + H+ + Nicotinamide adenine dinucleotide phosphate - reduced ⇌ (R)-Hydroxyoctanoyl-CoA + Nicotinamide adenine dinucleotide phosphate | cytosol | 1.1.1.36 | k141_277_52 | -
ACSPHAC40: R 3 Hydroxyacid Acyl CoA Synthetase  C40 | ATP + (R)-3-Hydroxybutanoate + Coenzyme A → (R)-3-Hydroxybutyryl-CoA + AMP + Diphosphate | cytosol | - | k141_379_2 | -
RHACOAR100: 3R  3 Hydroxyacyl CoANADP oxidoreductase | 3-Oxodecanoyl-CoA + H+ + Nicotinamide adenine dinucleotide phosphate - reduced ⇌ (R)-Hydroxydecanoyl-CoA + Nicotinamide adenine dinucleotide phosphate | cytosol | 1.1.1.36 | k141_277_52 | -
RECOAH4: 3 hydroxyacyl Coa dehydratase   3R  3 hydroxydecanoyl CoA | (R)-Hydroxydecanoyl-CoA ⇌ Trans-Dec-2-enoyl-CoA + H2O | cytosol | - | k141_179_246 | -
RHACOAE100: R hydroxy acyl CoA thioesterase  C100 | (R)-Hydroxydecanoyl-CoA + H2O → 3 hydroxydecanoic acid + Coenzyme A + H+ | cytosol | - | - | -
ACSPHAC100: R 3 Hydroxyacid Acyl CoA Synthetase  C100 | 3 hydroxydecanoic acid + ATP + Coenzyme A → (R)-Hydroxydecanoyl-CoA + AMP + Diphosphate | cytosol | - | k141_379_2 | -
RHACOAR101: 3R  3 Hydroxyacyl CoANADP oxidoreductase | 3 oxo 4Z decenoyl CoA + H+ + Nicotinamide adenine dinucleotide phosphate - reduced ⇌ 3 Hydroxy 4Z decenoyl CoA + Nicotinamide adenine dinucleotide phosphate | cytosol | - | k141_277_52 | -
RECOAH26: 3 hydroxyacyl Coa dehydratase   R  3 hydroxy  4Z  decenyl CoA | 3 Hydroxy 4Z decenoyl CoA ⇌ 2 trans 4 cis decadienoyl CoA + H2O | cytosol | - | k141_179_246 | -
RHACOAEP101: R hydroxy phenyl acyl CoA thioesterase  C101 | 3 Hydroxy 4Z decenoyl CoA + H2O → 3 Hydroxy 4Z decenic acid + Coenzyme A + H+ | cytosol | - | - | -
ACSPHAC101: R 3 Hydroxyacid Acyl CoA Synthetase  C101 | 3 Hydroxy 4Z decenic acid + ATP + Coenzyme A → 3 Hydroxy 4Z decenoyl CoA + AMP + Diphosphate | cytosol | - | k141_379_2 | -
RHACOAR120: R  Hydroxyacyl CoANADP oxidoreductase | 3-Oxododecanoyl-CoA + H+ + Nicotinamide adenine dinucleotide phosphate - reduced ⇌ (R)-3-Hydroxydodecanoyl-CoA + Nicotinamide adenine dinucleotide phosphate | cytosol | - | k141_277_52 | -
RECOAH5: 3 hydroxyacyl Coa dehydratase   3R  3 hydroxydodecanoyl CoA | (R)-3-Hydroxydodecanoyl-CoA ⇌ Trans-Dodec-2-enoyl-CoA + H2O | cytosol | - | k141_179_246 | -
RHACOAE120: R hydroxy acyl CoA thioesterase  C120 | (R)-3-Hydroxydodecanoyl-CoA + H2O → 3 Hydroxydodecanoic acid + Coenzyme A + H+ | cytosol | - | - | -
ACSPHAC120: R 3 Hydroxyacid Acyl CoA Synthetase  C120 | 3 Hydroxydodecanoic acid + ATP + Coenzyme A → (R)-3-Hydroxydodecanoyl-CoA + AMP + Diphosphate | cytosol | - | k141_379_2 | -
RHACOAR121d5: R  Hydroxyacyl CoANADP oxidoreductase | 3 oxo 5Z dodedecenyl CoA + H+ + Nicotinamide adenine dinucleotide phosphate - reduced ⇌ (R)-Hydroxydodecanoyl-5-en-CoA + Nicotinamide adenine dinucleotide phosphate | cytosol | - | k141_277_52 | -
RECOAH22: 3 hydroxyacyl Coa dehydratase   3R  3 hydroxy  5Z  dodedecenyl CoA | (R)-Hydroxydodecanoyl-5-en-CoA ⇌ Trans cis dodedeca 2 5 dienoyl CoA + H2O | cytosol | - | k141_179_246 | -
RHACOAE121: R hydroxy acyl CoA thioesterase  C121 | (R)-Hydroxydodecanoyl-5-en-CoA + H2O → 3 Hydroxydodecanoic 5 en acid + Coenzyme A + H+ | cytosol | - | - | -
ACSPHAC121: R 3 Hydroxyacid Acyl CoA Synthetase  C121 | 3 Hydroxydodecanoic 5 en acid + ATP + Coenzyme A → (R)-Hydroxydodecanoyl-5-en-CoA + AMP + Diphosphate | cytosol | - | k141_379_2 | -
RHACOAR121d6: R  Hydroxyacyl CoANADP oxidoreductase | 3 oxo 6Z dodedecenyl CoA + H+ + Nicotinamide adenine dinucleotide phosphate - reduced ⇌ 3 hydroxy 6Z dodedecenyl CoA + Nicotinamide adenine dinucleotide phosphate | cytosol | - | k141_277_52 | -
RECOAH25: 3 hydroxyacyl Coa dehydratase   R  3 hydroxy  6Z  dodedecenyl CoA | 3 hydroxy 6Z dodedecenyl CoA ⇌ Trans cis dodedec 2 6 dienoyl CoA + H2O | cytosol | - | k141_179_246 | -
RHACOAE121d6: R hydroxy acyl CoA thioesterase  C121d6 | 3 hydroxy 6Z dodedecenyl CoA + H2O → 3 Hydroxydodecanoic 6 en acid + Coenzyme A + H+ | cytosol | - | - | -
ACSPHAC121d6: R 3 Hydroxyacid Acyl CoA Synthetase  C121d6 | 3 Hydroxydodecanoic 6 en acid + ATP + Coenzyme A → 3 hydroxy 6Z dodedecenyl CoA + AMP + Diphosphate | cytosol | - | k141_379_2 | -
RHACOAR140: 3R  3 Hydroxyacyl CoANADP oxidoreductase | 3-Oxotetradecanoyl-CoA + H+ + Nicotinamide adenine dinucleotide phosphate - reduced ⇌ (R)-3-hydroxytetradecanoyl-coa + Nicotinamide adenine dinucleotide phosphate | cytosol | 1.1.1.36 | k141_277_52 | -
RECOAH6: 3 hydroxyacyl Coa dehydratase   3R  3 hydroxytetradecanoyl CoA | (R)-3-hydroxytetradecanoyl-coa ⇌ H2O + Trans-Tetradec-2-enoyl-CoA | cytosol | - | k141_179_246 | -
RHACOAE140: R hydroxy acyl CoA thioesterase  C140 | (R)-3-hydroxytetradecanoyl-coa + H2O → 3 Hydroxytetradecanoic acid + Coenzyme A + H+ | cytosol | - | - | -
ACSPHAC140: R 3 Hydroxyacid Acyl CoA Synthetase  C140 | 3 Hydroxytetradecanoic acid + ATP + Coenzyme A → (R)-3-hydroxytetradecanoyl-coa + AMP + Diphosphate | cytosol | - | k141_379_2 | -
RHACOAR141d5: R  Hydroxyacyl CoANADP oxidoreductase | 3 oxo 5Z tetradecenyl CoA + H+ + Nicotinamide adenine dinucleotide phosphate - reduced ⇌ 3 hydroxy 5Z tetradecenyl CoA + Nicotinamide adenine dinucleotide phosphate | cytosol | - | k141_277_52 | -
RECOAH23: 3 hydroxyacyl Coa dehydratase   3R  3 hydroxy  5Z  tetradecenyl CoA | 3 hydroxy 5Z tetradecenyl CoA ⇌ H2O + Trans cis tetradeca 2 5 dienoyl CoA | cytosol | - | k141_179_246 | -
RHACOAE141d5: R hydroxy acyl CoA thioesterase  C141 | 3 hydroxy 5Z tetradecenyl CoA + H2O → 3 hydroxy 5Z tetradecenic acid + Coenzyme A + H+ | cytosol | - | - | -
ACSPHAC141d5: R 3 Hydroxyacid Acyl CoA Synthetase  C141 | 3 hydroxy 5Z tetradecenic acid + ATP + Coenzyme A → 3 hydroxy 5Z tetradecenyl CoA + AMP + Diphosphate | cytosol | - | k141_379_2 | -
RHACOAR141d7: R  Hydroxyacyl CoANADP oxidoreductase | 3 oxo 7Z tetradecenyl CoA + H+ + Nicotinamide adenine dinucleotide phosphate - reduced ⇌ (R)-3-hydroxy-cis-myristol-7-eoyl-CoA + Nicotinamide adenine dinucleotide phosphate | cytosol | - | k141_277_52 | -
RECOAH21: 3 hydroxyacyl Coa dehydratase   3R  3 hydroxy  7Z  tetradecenyl CoA | (R)-3-hydroxy-cis-myristol-7-eoyl-CoA ⇌ H2O + Trans cis tetradeca 2 7 dienoyl CoA | cytosol | - | k141_179_246 | -
RHACOAE141: R hydroxy acyl CoA thioesterase  C141 | (R)-3-hydroxy-cis-myristol-7-eoyl-CoA + H2O → 3 hydroxy cis myristol 7 en + Coenzyme A + H+ | cytosol | - | - | -
ACSPHAC141: R 3 Hydroxyacid Acyl CoA Synthetase  C141 | 3 hydroxy cis myristol 7 en + ATP + Coenzyme A → (R)-3-hydroxy-cis-myristol-7-eoyl-CoA + AMP + Diphosphate | cytosol | - | k141_379_2 | -
RHACOAR142: R  Hydroxyacyl CoANADP oxidoreductase | 3 oxo 5Z 8Z tetradec dienyl CoA + H+ + Nicotinamide adenine dinucleotide phosphate - reduced ⇌ 3 hydroxy 5Z 8Z tetradecedienyl CoA + Nicotinamide adenine dinucleotide phosphate | cytosol | - | k141_277_52 | -
RECOAH24: 3 hydroxyacyl Coa dehydratase   3R  3 hydroxy 5Z 8Z  tetradecedienyl CoA | 3 hydroxy 5Z 8Z tetradecedienyl CoA ⇌ H2O + Trans cis cis tetradec 2 5 8 trienoyl CoA | cytosol | - | k141_179_246 | -
RHACOAE142: R hydroxy acyl CoA thioesterase  C142 | 3 hydroxy 5Z 8Z tetradecedienyl CoA + H2O → 3 hydroxy 5Z 8Z tetradecedienic acid + Coenzyme A + H+ | cytosol | - | - | -
ACSPHAC142: R 3 Hydroxyacid Acyl CoA Synthetase  C142 | 3 hydroxy 5Z 8Z tetradecedienic acid + ATP + Coenzyme A → 3 hydroxy 5Z 8Z tetradecedienyl CoA + AMP + Diphosphate | cytosol | - | k141_379_2 | -
RHACOAR60: 3R  3 Hydroxyacyl CoANADP oxidoreductase | 3-Oxohexanoyl-CoA + H+ + Nicotinamide adenine dinucleotide phosphate - reduced ⇌ (R)-Hydroxyhexanoyl-CoA + Nicotinamide adenine dinucleotide phosphate | cytosol | 1.1.1.36 | k141_277_52 | -
RECOAH2: 3 hydroxyacyl Coa dehydratase   3R  3 hydroxyhexanoyl CoA | (R)-Hydroxyhexanoyl-CoA ⇌ H2O + Trans-Hex-2-enoyl-CoA | cytosol | - | k141_179_246 | -
RHACOAE60: R hydroxy acyl CoA thioesterase  C60 | (R)-Hydroxyhexanoyl-CoA + H2O → 3 hydroxyhexanoic acid + Coenzyme A + H+ | cytosol | - | - | -
ACSPHAC60: R 3 Hydroxyacid Acyl CoA Synthetase  C60 | 3 hydroxyhexanoic acid + ATP + Coenzyme A → (R)-Hydroxyhexanoyl-CoA + AMP + Diphosphate | cytosol | - | k141_379_2 | -
RHACOAR70: 3R  3 Hydroxyacyl CoANADP oxidoreductase | 3 oxoheptanoyl CoA + H+ + Nicotinamide adenine dinucleotide phosphate - reduced ⇌ 3 Hydroxyheptanoyl CoA + Nicotinamide adenine dinucleotide phosphate | cytosol | - | k141_277_52 | -
RECOAH9: 3 hydroxyacyl Coa dehydratase   3R  3 hydroxyheptanoyl CoA | 3 Hydroxyheptanoyl CoA ⇌ H2O + Hep 2 enoyl CoA | cytosol | - | k141_179_246 | -
RHACOAE70: R hydroxy acyl CoA thioesterase  C70 | 3 Hydroxyheptanoyl CoA + H2O → 3 hydroxyheptanoic acid + Coenzyme A + H+ | cytosol | - | - | -
ACSPHAC70: R 3 Hydroxyacid Acyl CoA Synthetase  C70 | 3 hydroxyheptanoic acid + ATP + Coenzyme A → 3 Hydroxyheptanoyl CoA + AMP + Diphosphate | cytosol | - | k141_379_2 | -
RHACOAR90: 3R  3 Hydroxyacyl CoANADP oxidoreductase | 3 Oxononanoyl CoA + H+ + Nicotinamide adenine dinucleotide phosphate - reduced ⇌ 3 Hydroxynonanoyl CoA + Nicotinamide adenine dinucleotide phosphate | cytosol | - | k141_277_52 | -
RECOAH10: 3 hydroxyacyl Coa dehydratase   3R  3 hydroxynonanoyl CoA | 3 Hydroxynonanoyl CoA ⇌ H2O + Nona 2 enoyl CoA | cytosol | - | k141_179_246 | -
RHACOAE90: R hydroxy acyl CoA thioesterase  C90 | 3 Hydroxynonanoyl CoA + H2O → 3 hydroxynonanoic acid + Coenzyme A + H+ | cytosol | - | - | -
ACSPHAC90: R 3 Hydroxyacid Acyl CoA Synthetase  C90 | 3 hydroxynonanoic acid + ATP + Coenzyme A → 3 Hydroxynonanoyl CoA + AMP + Diphosphate | cytosol | - | k141_379_2 | -
RHACOARP100: R  Hydroxyacyl CoANADP oxidoreductase | 3 Oxophenyldecanoyl CoA + H+ + Nicotinamide adenine dinucleotide phosphate - reduced ⇌ 3 Hydroxyphenyldecanoyl CoA + Nicotinamide adenine dinucleotide phosphate | cytosol | - | k141_277_52 | -
RECOAH11: 3 hydroxyacyl Coa dehydratase   3R  3 hydroxyphenyldecanoyl CoA | 3 Hydroxyphenyldecanoyl CoA ⇌ H2O + Phenyl deca 2 enoyl CoA | cytosol | - | k141_179_246 | -
RHACOAEP100: R hydroxy phenyl acyl CoA thioesterase  Phenyl C100 | 3 Hydroxyphenyldecanoyl CoA + H2O → 3 Hydroxy 10 phenyldecanoic acid + Coenzyme A + H+ | cytosol | - | - | -
ACSPHACP100: R 3 Hydroxyacid Acyl CoA Synthetase  Phenyl C100 | 3 Hydroxy 10 phenyldecanoic acid + ATP + Coenzyme A → 3 Hydroxyphenyldecanoyl CoA + AMP + Diphosphate | cytosol | - | k141_379_2 | -
RHACOARP40: R  Hydroxyacyl CoANADP oxidoreductase | 3 Oxophenylbutanoyl CoA + H+ + Nicotinamide adenine dinucleotide phosphate - reduced ⇌ 3 Hydroxyphenylbutanoyl CoA + Nicotinamide adenine dinucleotide phosphate | cytosol | - | k141_277_52 | -
RECOAH17: 3 hydroxyacyl Coa dehydratase   3R  3 hydroxyphenylbutanoyl CoA | 3 Hydroxyphenylbutanoyl CoA ⇌ H2O + 4 Phenyl but 2 enoyl CoA | cytosol | - | k141_179_246 | -
RHACOAEP40: R hydroxy phenyl acyl CoA thioesterase  Phenyl C40 | 3 Hydroxyphenylbutanoyl CoA + H2O → 3 Hydroxyphenylbutanoic acid + Coenzyme A + H+ | cytosol | - | - | -
ACSPHACP40: R 3 Hydroxyacid Acyl CoA Synthetase  Phenyl C40 | 3 Hydroxyphenylbutanoic acid + ATP + Coenzyme A → 3 Hydroxyphenylbutanoyl CoA + AMP + Diphosphate | cytosol | - | k141_379_2 | -
RHACOARP50: R  Hydroxyacyl CoANADP oxidoreductase | 3 Oxophenylpentanoyl CoA + H+ + Nicotinamide adenine dinucleotide phosphate - reduced ⇌ 3 Hydroxyphenylpentanoyl CoA + Nicotinamide adenine dinucleotide phosphate | cytosol | - | k141_277_52 | -
RECOAH16: 3 hydroxyacyl Coa dehydratase   3R  3 hydroxyphenylpentanoyl CoA | 3 Hydroxyphenylpentanoyl CoA ⇌ H2O + Phenyl pent 2 enoyl CoA | cytosol | - | k141_179_246 | -
RHACOAEP50: R hydroxy phenyl acyl CoA thioesterase  Phenyl C50 | 3 Hydroxyphenylpentanoyl CoA + H2O → 3 Hydroxy 5 phenylpentanoic acic + Coenzyme A + H+ | cytosol | - | - | -
ACSPHACP50: R 3 Hydroxyacid Acyl CoA Synthetase  Phenyl C50 | 3 Hydroxy 5 phenylpentanoic acic + ATP + Coenzyme A → 3 Hydroxyphenylpentanoyl CoA + AMP + Diphosphate | cytosol | - | k141_379_2 | -
RHACOARP60: R  Hydroxyacyl CoANADP oxidoreductase | 3 Oxophenylhexanoyl CoA + H+ + Nicotinamide adenine dinucleotide phosphate - reduced ⇌ 3 Hydroxyphenylhexanoyl CoA + Nicotinamide adenine dinucleotide phosphate | cytosol | - | k141_277_52 | -
RECOAH15: 3 hydroxyacyl Coa dehydratase   3R  3 hydroxyphenylhexanoyl CoA | 3 Hydroxyphenylhexanoyl CoA ⇌ H2O + Phenyl hexa 2 enoyl CoA | cytosol | - | k141_179_246 | -
RHACOAEP60: R hydroxy phenyl acyl CoA thioesterase  Phenyl C60 | 3 Hydroxyphenylhexanoyl CoA + H2O → 3 Hydroxy 6 phenylhexanoic acid + Coenzyme A + H+ | cytosol | - | - | -
ACSPHACP60: R 3 Hydroxyacid Acyl CoA Synthetase  Phenyl C60 | 3 Hydroxy 6 phenylhexanoic acid + ATP + Coenzyme A → 3 Hydroxyphenylhexanoyl CoA + AMP + Diphosphate | cytosol | - | k141_379_2 | -
RHACOARP70: R  Hydroxyacyl CoANADP oxidoreductase | 3 Oxophenylheptanoyl CoA + H+ + Nicotinamide adenine dinucleotide phosphate - reduced ⇌ 3 Hydroxyphenylheptanoyl CoA + Nicotinamide adenine dinucleotide phosphate | cytosol | - | k141_277_52 | -
RECOAH14: 3 hydroxyacyl Coa dehydratase   3R  3 hydroxyphenylheptanoyl CoA | 3 Hydroxyphenylheptanoyl CoA ⇌ H2O + Phenyl hepta 2 enoyl CoA | cytosol | - | k141_179_246 | -
RHACOAEP70: R hydroxy phenyl acyl CoA thioesterase  Phenyl C70 | 3 Hydroxyphenylheptanoyl CoA + H2O → 3 Hydroxy 7 phenylheptanoic acid + Coenzyme A + H+ | cytosol | - | - | -
ACSPHACP70: R 3 Hydroxyacid Acyl CoA Synthetase  Phenyl C70 | 3 Hydroxy 7 phenylheptanoic acid + ATP + Coenzyme A → 3 Hydroxyphenylheptanoyl CoA + AMP + Diphosphate | cytosol | - | k141_379_2 | -
RHACOARP80: R  Hydroxyacyl CoANADP oxidoreductase | 3 Oxophenyloctanoyl CoA + H+ + Nicotinamide adenine dinucleotide phosphate - reduced ⇌ 3 Hydroxyphenyloctanoyl CoA + Nicotinamide adenine dinucleotide phosphate | cytosol | - | k141_277_52 | -
RECOAH13: 3 hydroxyacyl Coa dehydratase   3R  3 hydroxyphenyloctanoyl CoA | 3 Hydroxyphenyloctanoyl CoA ⇌ H2O + Phenyl octa 2 enoyl CoA | cytosol | - | k141_179_246 | -
RHACOAEP80: R hydroxy phenyl acyl CoA thioesterase  Phenyl C80 | 3 Hydroxyphenyloctanoyl CoA + H2O → 3 Hydroxy 8 phenyloctanoic acid + Coenzyme A + H+ | cytosol | - | - | -
ACSPHACP80: R 3 Hydroxyacid Acyl CoA Synthetase  Phenyl C80 | 3 Hydroxy 8 phenyloctanoic acid + ATP + Coenzyme A → 3 Hydroxyphenyloctanoyl CoA + AMP + Diphosphate | cytosol | - | k141_379_2 | -
RHACOARP90: R  Hydroxyacyl CoANADP oxidoreductase | 3 Oxophenylnonanoyl CoA + H+ + Nicotinamide adenine dinucleotide phosphate - reduced ⇌ 3 Hydroxyphenylnonanoyl CoA + Nicotinamide adenine dinucleotide phosphate | cytosol | - | k141_277_52 | -
RECOAH12: 3 hydroxyacyl Coa dehydratase   3R  3 hydroxyphenylnonanoyl CoA | 3 Hydroxyphenylnonanoyl CoA ⇌ H2O + Phenyl nona 2 enoyl CoA | cytosol | - | k141_179_246 | -
RHACOAEP90: R hydroxy phenyl acyl CoA thioesterase  Phenyl C90 | 3 Hydroxyphenylnonanoyl CoA + H2O → 3 Hydroxy 9 phenylnonanoic acid + Coenzyme A + H+ | cytosol | - | - | -
ACSPHACP90: R 3 Hydroxyacid Acyl CoA Synthetase  Phenyl C90 | 3 Hydroxy 9 phenylnonanoic acid + ATP + Coenzyme A → 3 Hydroxyphenylnonanoyl CoA + AMP + Diphosphate | cytosol | - | k141_379_2 | -
RHACOART60: R  Hydroxyacyl CoANADP oxidoreductase | 3 Oxo 6 acetylthiohexanoyl CoA + H+ + Nicotinamide adenine dinucleotide phosphate - reduced ⇌ 3 Hydroxy 6 acetylthiohexanoyl CoA + Nicotinamide adenine dinucleotide phosphate | cytosol | - | k141_277_52 | -
RECOAH19: 3 hydroxyacyl Coa dehydratase   3R  3 hydroxy 6 acetylthiohexanoyl CoA | 3 Hydroxy 6 acetylthiohexanoyl CoA ⇌ 6 acetylthiohex 2 enoyl CoA + H2O | cytosol | - | k141_179_246 | -
RHACOAET60: R hydroxy acetylthio acyl CoA thioesterase  Acetylthio C60 | 3 Hydroxy 6 acetylthiohexanoyl CoA + H2O → 3 Hydroxy 6acetylthiohexanoic acid + Coenzyme A + H+ | cytosol | - | - | -
ACSPHACT60: R 3 Hydroxyacid Acyl CoA Synthetase  Acetylthio C60 | 3 Hydroxy 6acetylthiohexanoic acid + ATP + Coenzyme A → 3 Hydroxy 6 acetylthiohexanoyl CoA + AMP + Diphosphate | cytosol | - | k141_379_2 | -
ACSPHAC160: R 3 Hydroxyacid Acyl CoA Synthetase  C160 | 3 Hydroxyhexadecanoic acid + ATP + Coenzyme A → 3 Hydroxyhexadecanoyl CoA + AMP + Diphosphate | cytosol | - | k141_379_2 | -
RECOAH7: 3 hydroxyacyl Coa dehydratase   3R  3 hydroxyhexadecanoyl CoA | 3 Hydroxyhexadecanoyl CoA ⇌ H2O + Trans-Hexadec-2-enoyl-CoA | cytosol | - | k141_179_246 | -
RHACOAE160: R hydroxy acyl CoA thioesterase  C160 | 3 Hydroxyhexadecanoyl CoA + H2O → 3 Hydroxyhexadecanoic acid + Coenzyme A + H+ | cytosol | - | - | -
ACSPHAC50: R 3 Hydroxyacid Acyl CoA Synthetase  C50 | 3 Hydroxypentanoic acid + ATP + Coenzyme A → 3 Hydroxpypentoyl CoA + AMP + Diphosphate | cytosol | - | k141_379_2 | -
RECOAH8: 3 hydroxyacyl Coa dehydratase   3R  3 hydroxypentanoyl CoA | 3 Hydroxpypentoyl CoA ⇌ H2O + Pent-2-enoyl-CoA | cytosol | - | k141_179_246 | -
RHACOAE50: R hydroxy acyl CoA thioesterase  C50 | 3 Hydroxpypentoyl CoA + H2O → 3 Hydroxypentanoic acid + Coenzyme A + H+ | cytosol | - | - | -
ACSPHACT40: R 3 Hydroxyacid Acyl CoA Synthetase  Acetylthio C40 | 3 Hydroxy 4 acetylthiobutanoic acid + ATP + Coenzyme A → 3 Hydroxy 4 acetylthiobutanyl CoA + AMP + Diphosphate | cytosol | - | k141_379_2 | -
RECOAH20: 3 hydroxyacyl Coa dehydratase   3R  3 hydroxy 4 acetylthiobutanoyl CoA | 3 Hydroxy 4 acetylthiobutanyl CoA ⇌ 4 acetylthiobut 2 enoyl CoA + H2O | cytosol | - | k141_179_246 | -
RHACOAET40: R hydroxy acetylthio acyl CoA thioesterase  Acetylthio C40 | 3 Hydroxy 4 acetylthiobutanyl CoA + H2O → 3 Hydroxy 4 acetylthiobutanoic acid + Coenzyme A + H+ | cytosol | - | - | -